Atrazine degradation in an organism or community that the file does not name
Subsystem of model_acidophilus_test (BioSystemsUM/biomeneco), a genome-scale metabolic model of an organism or community that the file does not name. It holds 3 reactions.

reaction | equation | compartment | EC | gene rule | PMID
R00774_in: ATP + Urea + HCO3- <=> ADP + Orthophosphate + Urea-1-carboxylate | Urea + ATP + HCO3- <=> ADP + Orthophosphate + Urea-1-carboxylate | inside | 6.3.4.6 | - | -
R00005_in: Urea-1-carboxylate + H2O <=> 2 CO2 + 2 Ammonia | H2O + Urea-1-carboxylate <=> 2 Ammonia + 2 CO2 | inside | 3.5.1.54 | - | -
R00131_in: Urea + H2O <=> CO2 + 2 Ammonia | Urea + H2O <=> 2 Ammonia + CO2 | inside | 3.5.1.5 | - | -